One subsystem of Gut microbiome atlas model msp_0627, a genome-scale metabolic model of Bifidobacterium breve (metagenomic species pangenome msp_0627): 3 reactions.
The model file names no subsystems; reactions are grouped by the subsystem or pathway that their identifiers have in BiGG, VMH, KEGG or MetaCyc, so a group may be only a fragment of its pathway.

reaction | equation | compartment | EC | gene rule | PMID
rxn07679 | H2O + trans-2-Enoyl-OPC8-CoA => 3-Hydroxy-OPC8-CoA | cytosol | 4.2.1.17, 4.2.1.74 | - | -
rxn07683 | H2O + trans-2-Enoyl-OPC6-CoA => 3-Hydroxy-OPC6-CoA | cytosol | 4.2.1.17, 4.2.1.74 | - | -
rxn07687 | H2O + trans-2-Enoyl-OPC4-CoA => 3-Hydroxy-OPC4-CoA | cytosol | 4.2.1.17, 4.2.1.74 | - | -

Subsystem: alpha-Linolenic acid metabolism